flavin biosynthesis II (archaea) in Ectocarpus
Subsystem of 16bestgem Ectocarpus sp6 SP, a genome-scale metabolic model of Ectocarpus. It holds 7 reactions and 14 genes.

reaction | equation | compartment | EC | gene rule | PMID
3,4-Dihydroxy-2-butanone 4-phosphate synthase | D-ribulose 5-phosphate => H+ + formate + 1-deoxy-L-glycero-tetrulose 4-phosphate | cytosol | - | (Ecto_sp6_S_contig23_7135_1) or (Ecto_sp6_S_contig6_14763_1) or (Ecto_sp6_S_contig3_9121_1) or (Ecto_sp6_S_contig51_13575_1) or (Ecto_sp6_S_contig35_10420_1) | -
6,7-Dimethyl-8-(1-D-ribityl)lumazine:6,7-dimethyl-8-(1-D-ribityl) | 5-amino-6-(D-ribitylamino)uracil + 1-deoxy-L-glycero-tetrulose 4-phosphate => H+ + 6,7-dimethyl-8-(1-D-ribityl)lumazine + phosphate + 2 H2O | cytosol | - | Ecto_sp6_S_contig97_18692_1 | -
6,7-Dimethyl-8-(1-D-ribityl)lumazine:6,7-dimethyl-8-(1-D-ribityl) | 2 6,7-dimethyl-8-(1-D-ribityl)lumazine + H+ => 5-amino-6-(D-ribitylamino)uracil + riboflavin | cytosol | - | (Ecto_sp6_S_contig21_6556_1) or (Ecto_sp6_S_contig97_18692_1) | -
ATP:FMN adenylyltransferase | FMN + ATP + H+ <=> diphosphate + FAD | cytosol | - | (Ecto_sp6_S_contig149_3932_1) or (Ecto_sp6_S_contig25_7719_1 and Ecto_sp6_S_contig127_2523_1) or (Ecto_sp6_S_contig4_11503_1) or (Ecto_sp6_S_contig18_5273_1) or (Ecto_sp6_S_contig127_2523_1) or (Ecto_sp6_S_contig25_7719_1) or (Ecto_sp6_S_contig4_11503_1 and Ecto_sp6_S_contig149_3932_1) | -
2,5-diamino-6-ribosylamino-4(3H)-pyrimidinone 5'-phosphate reductase | 2,5-diamino-6-(5-phospho-D-ribosylamino)pyrimidin-4(3H)-one + NADH + H+ => 2,5-diamino-6-(5-phospho-D-ribitylamino)pyrimidin-4(3H)-one + NAD+ | cytosol | - | Ecto_sp6_S_contig6_14763_1 | -
2,5-diamino-6-(5-phosphoribitylamino)pyrimidin-4(3H)-one deaminase | H+ + 2,5-diamino-6-(5-phospho-D-ribitylamino)pyrimidin-4(3H)-one + H2O => 5-amino-6-(5-phospho-D-ribitylamino)uracil + ammonium | cytosol | - | (Ecto_sp6_S_contig51_13575_1) or (Ecto_sp6_S_contig6_14763_1) or (Ecto_sp6_S_contig67_15619_1) | -
pyrimidine phosphatase | 5-amino-6-(5-phospho-D-ribitylamino)uracil + H2O => 5-amino-6-(D-ribitylamino)uracil + phosphate | cytosol | - | Ecto_sp6_S_contig14_3587_1 | -